# Chloroalkane and chloroalkene degradation - Brucella melitensis M5-90
KEGG pathway bmg00625
Organism: Brucella melitensis M5-90 (Prokaryotes > Bacteria > Alphaproteobacteria > Brucella)
Projected from a reference pathway through KEGG orthologs, so not all of it need apply to this organism.
Class: Metabolism > Xenobiotics biodegradation and metabolism

[Reactions]
  Chloroacetaldehyde => Chloroacetic acid. Chloroacetaldehyde + NAD+ + H2O <=> Chloroacetic acid + NADH + H+ (R05286, EC 1.2.1.3). Catalysed by aldehyde dehydrogenase (NAD+): BM590_B0640, BM590_B0990, BM590_B1031.
  Chloroacetic acid => Glycolate. Chloroacetic acid + H2O <=> Glycolate + Hydrochloric acid (R05287, EC 3.8.1.2). Catalysed by 2-haloacid dehalogenase: BM590_A0580.
  trans-3-Chloro-2-propene-1-ol => trans-3-Chloroallyl aldehyde. trans-3-Chloro-2-propene-1-ol + NAD+ <=> trans-3-Chloroallyl aldehyde + NADH + H+ (R05233, EC 1.1.1.1). Catalysed by S-(hydroxymethyl)glutathione dehydrogenase / alcohol dehydrogenase: BM590_A0133; alcohol dehydrogenase, propanol-preferring: BM590_A0210, BM590_A1059.
  trans-3-Chloroallyl aldehyde => trans-3-Chloroacrylic acid. trans-3-Chloroallyl aldehyde + H2O <=> trans-3-Chloroacrylic acid + 2 H+ (R05237, EC 1.2.1.3). Catalysed by aldehyde dehydrogenase (NAD+): BM590_B0640, BM590_B0990, BM590_B1031.
  cis-3-Chloro-2-propene-1-ol => cis-3-Chloroallyl aldehyde. cis-3-Chloro-2-propene-1-ol + NAD+ <=> cis-3-Chloroallyl aldehyde + NADH + H+ (R05234, EC 1.1.1.1). Catalysed by S-(hydroxymethyl)glutathione dehydrogenase / alcohol dehydrogenase: BM590_A0133; alcohol dehydrogenase, propanol-preferring: BM590_A0210, BM590_A1059.
  cis-3-Chloroallyl aldehyde => cis-3-Chloroacrylic acid. cis-3-Chloroallyl aldehyde + H2O <=> cis-3-Chloroacrylic acid + 2 H+ (R05238, EC 1.2.1.3). Catalysed by aldehyde dehydrogenase (NAD+): BM590_B0640, BM590_B0990, BM590_B1031.
